modelKMX_hLF (edkerk/pcSecYeastSpecies): Reactions with no subsystem (part 111 of 113)
Organism: an organism or community that the file does not name
17128 reactions and 738 genes.

- 137 ATP + 274 H2O + 137 GTP + Val-tRNA(Val) + Ile-tRNA(Ile) + 3 Leu-tRNA(Leu) + 3 Met-tRNA(Met) + 5 His-tRNA(His) + 2 Tyr-tRNA(Tyr) + 11 Ala-tRNA(Ala) + 4 Asn-tRNA(Asn) + Gln-tRNA(Gln) + 3 Gly-tRNA(Gly) + 15 Lys-tRNA(Lys) + 3 Phe-tRNA(Phe) + 2 Pro-tRNA(Pro) + 2 Ser-tRNA(Ser) + 4 Thr-tRNA(Thr) + Asp-tRNA(Asp) + 4 s_0428 + 3 s_0748 => 274 H+ + 137 ADP + 274 phosphate + 137 GDP + tRNA(Val), cytoplasmic + tRNA(Ile), cytoplasmic + 3 tRNA(Leu), cytoplasmic + 3 tRNA(Met), cytoplasmic + 5 tRNA(His), cytoplasmic + 2 tRNA(Tyr), cytoplasmic + 11 tRNA(Ala), cytoplasmic + 4 tRNA(Asn), cytoplasmic + tRNA(Gln), cytoplasmic + 3 tRNA(Gly), cytoplasmic + 15 tRNA(Lys), cytoplasmic + 3 tRNA(Phe), cytoplasmic + 2 tRNA(Pro), cytoplasmic + 2 tRNA(Ser), cytoplasmic + 4 tRNA(Thr), cytoplasmic + tRNA(Asp), cytoplasmic + 4 s_1583 + 3 s_1591 + KLMA 50474 peptide in the cytoplasm. r_KLMA_50474_peptide_translation, no gene assigned.
- 1875 ATP + 3750 H2O + 1875 GTP + 75 Val-tRNA(Val) + 55 Ile-tRNA(Ile) + 97 Leu-tRNA(Leu) + 19 Trp-tRNA(Trp) + 19 Met-tRNA(Met) + 13 Cys-tRNA(Cys) + 20 His-tRNA(His) + 17 Tyr-tRNA(Tyr) + 47 Ala-tRNA(Ala) + 38 Asn-tRNA(Asn) + 34 Gln-tRNA(Gln) + 55 Gly-tRNA(Gly) + 85 Lys-tRNA(Lys) + 38 Phe-tRNA(Phe) + 20 Pro-tRNA(Pro) + 78 Ser-tRNA(Ser) + 56 Thr-tRNA(Thr) + 67 Asp-tRNA(Asp) + 36 s_0428 + 68 s_0748 => 3750 H+ + 1875 ADP + 3750 phosphate + 1875 GDP + 75 tRNA(Val), cytoplasmic + 55 tRNA(Ile), cytoplasmic + 97 tRNA(Leu), cytoplasmic + 19 tRNA(Trp), cytoplasmic + 19 tRNA(Met), cytoplasmic + 13 tRNA(Cys), cytoplasmic + 20 tRNA(His), cytoplasmic + 17 tRNA(Tyr), cytoplasmic + 47 tRNA(Ala), cytoplasmic + 38 tRNA(Asn), cytoplasmic + 34 tRNA(Gln), cytoplasmic + 55 tRNA(Gly), cytoplasmic + 85 tRNA(Lys), cytoplasmic + 38 tRNA(Phe), cytoplasmic + 20 tRNA(Pro), cytoplasmic + 78 tRNA(Ser), cytoplasmic + 56 tRNA(Thr), cytoplasmic + 67 tRNA(Asp), cytoplasmic + 36 s_1583 + 68 s_1591 + KLMA 50487 peptide in the cytoplasm. r_KLMA_50487_peptide_translation, no gene assigned.
- 305 ATP + 610 H2O + 305 GTP + 9 Val-tRNA(Val) + 9 Ile-tRNA(Ile) + 14 Leu-tRNA(Leu) + 2 Met-tRNA(Met) + 4 Cys-tRNA(Cys) + 5 His-tRNA(His) + 5 Tyr-tRNA(Tyr) + 5 Ala-tRNA(Ala) + 5 Asn-tRNA(Asn) + 7 Gln-tRNA(Gln) + 13 Gly-tRNA(Gly) + 25 Lys-tRNA(Lys) + 4 Phe-tRNA(Phe) + 4 Pro-tRNA(Pro) + 7 Ser-tRNA(Ser) + 12 Thr-tRNA(Thr) + 8 Asp-tRNA(Asp) + 7 s_0428 + 7 s_0748 => 610 H+ + 305 ADP + 610 phosphate + 305 GDP + 9 tRNA(Val), cytoplasmic + 9 tRNA(Ile), cytoplasmic + 14 tRNA(Leu), cytoplasmic + 2 tRNA(Met), cytoplasmic + 4 tRNA(Cys), cytoplasmic + 5 tRNA(His), cytoplasmic + 5 tRNA(Tyr), cytoplasmic + 5 tRNA(Ala), cytoplasmic + 5 tRNA(Asn), cytoplasmic + 7 tRNA(Gln), cytoplasmic + 13 tRNA(Gly), cytoplasmic + 25 tRNA(Lys), cytoplasmic + 4 tRNA(Phe), cytoplasmic + 4 tRNA(Pro), cytoplasmic + 7 tRNA(Ser), cytoplasmic + 12 tRNA(Thr), cytoplasmic + 8 tRNA(Asp), cytoplasmic + 7 s_1583 + 7 s_1591 + KLMA 50559 peptide in the cytoplasm. r_KLMA_50559_peptide_translation, no gene assigned.
- 1521 ATP + 3042 H2O + 1521 GTP + 32 Val-tRNA(Val) + 44 Ile-tRNA(Ile) + 57 Leu-tRNA(Leu) + 2 Trp-tRNA(Trp) + 17 Met-tRNA(Met) + 6 Cys-tRNA(Cys) + 16 His-tRNA(His) + 26 Tyr-tRNA(Tyr) + 23 Ala-tRNA(Ala) + 55 Asn-tRNA(Asn) + 32 Gln-tRNA(Gln) + 42 Gly-tRNA(Gly) + 75 Lys-tRNA(Lys) + 28 Phe-tRNA(Phe) + 26 Pro-tRNA(Pro) + 66 Ser-tRNA(Ser) + 42 Thr-tRNA(Thr) + 61 Asp-tRNA(Asp) + 37 s_0428 + 73 s_0748 => 3042 H+ + 1521 ADP + 3042 phosphate + 1521 GDP + 32 tRNA(Val), cytoplasmic + 44 tRNA(Ile), cytoplasmic + 57 tRNA(Leu), cytoplasmic + 2 tRNA(Trp), cytoplasmic + 17 tRNA(Met), cytoplasmic + 6 tRNA(Cys), cytoplasmic + 16 tRNA(His), cytoplasmic + 26 tRNA(Tyr), cytoplasmic + 23 tRNA(Ala), cytoplasmic + 55 tRNA(Asn), cytoplasmic + 32 tRNA(Gln), cytoplasmic + 42 tRNA(Gly), cytoplasmic + 75 tRNA(Lys), cytoplasmic + 28 tRNA(Phe), cytoplasmic + 26 tRNA(Pro), cytoplasmic + 66 tRNA(Ser), cytoplasmic + 42 tRNA(Thr), cytoplasmic + 61 tRNA(Asp), cytoplasmic + 37 s_1583 + 73 s_1591 + KLMA 50616 peptide in the cytoplasm. r_KLMA_50616_peptide_translation, no gene assigned.
- 1231 ATP + 2462 H2O + 1231 GTP + 17 Val-tRNA(Val) + 29 Ile-tRNA(Ile) + 44 Leu-tRNA(Leu) + 5 Trp-tRNA(Trp) + 15 Met-tRNA(Met) + 7 Cys-tRNA(Cys) + 10 His-tRNA(His) + 26 Tyr-tRNA(Tyr) + 36 Ala-tRNA(Ala) + 48 Asn-tRNA(Asn) + 19 Gln-tRNA(Gln) + 17 Gly-tRNA(Gly) + 76 Lys-tRNA(Lys) + 25 Phe-tRNA(Phe) + 6 Pro-tRNA(Pro) + 58 Ser-tRNA(Ser) + 31 Thr-tRNA(Thr) + 59 Asp-tRNA(Asp) + 28 s_0428 + 59 s_0748 => 2462 H+ + 1231 ADP + 2462 phosphate + 1231 GDP + 17 tRNA(Val), cytoplasmic + 29 tRNA(Ile), cytoplasmic + 44 tRNA(Leu), cytoplasmic + 5 tRNA(Trp), cytoplasmic + 15 tRNA(Met), cytoplasmic + 7 tRNA(Cys), cytoplasmic + 10 tRNA(His), cytoplasmic + 26 tRNA(Tyr), cytoplasmic + 36 tRNA(Ala), cytoplasmic + 48 tRNA(Asn), cytoplasmic + 19 tRNA(Gln), cytoplasmic + 17 tRNA(Gly), cytoplasmic + 76 tRNA(Lys), cytoplasmic + 25 tRNA(Phe), cytoplasmic + 6 tRNA(Pro), cytoplasmic + 58 tRNA(Ser), cytoplasmic + 31 tRNA(Thr), cytoplasmic + 59 tRNA(Asp), cytoplasmic + 28 s_1583 + 59 s_1591 + KLMA 50618 peptide in the cytoplasm. r_KLMA_50618_peptide_translation, no gene assigned.
- 1813 ATP + 3626 H2O + 1813 GTP + 36 Val-tRNA(Val) + 68 Ile-tRNA(Ile) + 110 Leu-tRNA(Leu) + 7 Trp-tRNA(Trp) + 30 Met-tRNA(Met) + 6 Cys-tRNA(Cys) + 20 His-tRNA(His) + 40 Tyr-tRNA(Tyr) + 33 Ala-tRNA(Ala) + 62 Asn-tRNA(Asn) + 26 Gln-tRNA(Gln) + 33 Gly-tRNA(Gly) + 59 Lys-tRNA(Lys) + 64 Phe-tRNA(Phe) + 29 Pro-tRNA(Pro) + 66 Ser-tRNA(Ser) + 45 Thr-tRNA(Thr) + 55 Asp-tRNA(Asp) + 50 s_0428 + 67 s_0748 => 3626 H+ + 1813 ADP + 3626 phosphate + 1813 GDP + 36 tRNA(Val), cytoplasmic + 68 tRNA(Ile), cytoplasmic + 110 tRNA(Leu), cytoplasmic + 7 tRNA(Trp), cytoplasmic + 30 tRNA(Met), cytoplasmic + 6 tRNA(Cys), cytoplasmic + 20 tRNA(His), cytoplasmic + 40 tRNA(Tyr), cytoplasmic + 33 tRNA(Ala), cytoplasmic + 62 tRNA(Asn), cytoplasmic + 26 tRNA(Gln), cytoplasmic + 33 tRNA(Gly), cytoplasmic + 59 tRNA(Lys), cytoplasmic + 64 tRNA(Phe), cytoplasmic + 29 tRNA(Pro), cytoplasmic + 66 tRNA(Ser), cytoplasmic + 45 tRNA(Thr), cytoplasmic + 55 tRNA(Asp), cytoplasmic + 50 s_1583 + 67 s_1591 + KLMA 60008 peptide in the cytoplasm. r_KLMA_60008_peptide_translation, no gene assigned.
- 325 ATP + 650 H2O + 325 GTP + 7 Val-tRNA(Val) + 7 Ile-tRNA(Ile) + 19 Leu-tRNA(Leu) + 5 Met-tRNA(Met) + 3 His-tRNA(His) + 3 Tyr-tRNA(Tyr) + 9 Ala-tRNA(Ala) + 6 Asn-tRNA(Asn) + 13 Gln-tRNA(Gln) + 12 Gly-tRNA(Gly) + 21 Lys-tRNA(Lys) + Phe-tRNA(Phe) + 5 Pro-tRNA(Pro) + 15 Ser-tRNA(Ser) + 9 Thr-tRNA(Thr) + 5 Asp-tRNA(Asp) + 11 s_0428 + 11 s_0748 => 650 H+ + 325 ADP + 650 phosphate + 325 GDP + 7 tRNA(Val), cytoplasmic + 7 tRNA(Ile), cytoplasmic + 19 tRNA(Leu), cytoplasmic + 5 tRNA(Met), cytoplasmic + 3 tRNA(His), cytoplasmic + 3 tRNA(Tyr), cytoplasmic + 9 tRNA(Ala), cytoplasmic + 6 tRNA(Asn), cytoplasmic + 13 tRNA(Gln), cytoplasmic + 12 tRNA(Gly), cytoplasmic + 21 tRNA(Lys), cytoplasmic + tRNA(Phe), cytoplasmic + 5 tRNA(Pro), cytoplasmic + 15 tRNA(Ser), cytoplasmic + 9 tRNA(Thr), cytoplasmic + 5 tRNA(Asp), cytoplasmic + 11 s_1583 + 11 s_1591 + KLMA 60025 peptide in the cytoplasm. r_KLMA_60025_peptide_translation, no gene assigned.
- 369 ATP + 738 H2O + 369 GTP + 14 Val-tRNA(Val) + 9 Ile-tRNA(Ile) + 20 Leu-tRNA(Leu) + 2 Trp-tRNA(Trp) + 6 Met-tRNA(Met) + 2 Cys-tRNA(Cys) + 9 His-tRNA(His) + 9 Tyr-tRNA(Tyr) + 8 Ala-tRNA(Ala) + 6 Asn-tRNA(Asn) + 10 Gln-tRNA(Gln) + 5 Gly-tRNA(Gly) + 18 Lys-tRNA(Lys) + 5 Phe-tRNA(Phe) + 5 Pro-tRNA(Pro) + 8 Ser-tRNA(Ser) + 11 Thr-tRNA(Thr) + 14 Asp-tRNA(Asp) + 15 s_0428 + 8 s_0748 => 738 H+ + 369 ADP + 738 phosphate + 369 GDP + 14 tRNA(Val), cytoplasmic + 9 tRNA(Ile), cytoplasmic + 20 tRNA(Leu), cytoplasmic + 2 tRNA(Trp), cytoplasmic + 6 tRNA(Met), cytoplasmic + 2 tRNA(Cys), cytoplasmic + 9 tRNA(His), cytoplasmic + 9 tRNA(Tyr), cytoplasmic + 8 tRNA(Ala), cytoplasmic + 6 tRNA(Asn), cytoplasmic + 10 tRNA(Gln), cytoplasmic + 5 tRNA(Gly), cytoplasmic + 18 tRNA(Lys), cytoplasmic + 5 tRNA(Phe), cytoplasmic + 5 tRNA(Pro), cytoplasmic + 8 tRNA(Ser), cytoplasmic + 11 tRNA(Thr), cytoplasmic + 14 tRNA(Asp), cytoplasmic + 15 s_1583 + 8 s_1591 + KLMA 60062 peptide in the cytoplasm. r_KLMA_60062_peptide_translation, no gene assigned.
- 511 ATP + 1022 H2O + 511 GTP + 20 Val-tRNA(Val) + 17 Ile-tRNA(Ile) + 18 Leu-tRNA(Leu) + 5 Trp-tRNA(Trp) + 3 Met-tRNA(Met) + Cys-tRNA(Cys) + 4 His-tRNA(His) + 10 Tyr-tRNA(Tyr) + 32 Ala-tRNA(Ala) + 10 Asn-tRNA(Asn) + 12 Gln-tRNA(Gln) + 12 Gly-tRNA(Gly) + 8 Lys-tRNA(Lys) + 5 Phe-tRNA(Phe) + 16 Pro-tRNA(Pro) + 14 Ser-tRNA(Ser) + 15 Thr-tRNA(Thr) + 12 Asp-tRNA(Asp) + 15 s_0428 + 26 s_0748 => 1022 H+ + 511 ADP + 1022 phosphate + 511 GDP + 20 tRNA(Val), cytoplasmic + 17 tRNA(Ile), cytoplasmic + 18 tRNA(Leu), cytoplasmic + 5 tRNA(Trp), cytoplasmic + 3 tRNA(Met), cytoplasmic + tRNA(Cys), cytoplasmic + 4 tRNA(His), cytoplasmic + 10 tRNA(Tyr), cytoplasmic + 32 tRNA(Ala), cytoplasmic + 10 tRNA(Asn), cytoplasmic + 12 tRNA(Gln), cytoplasmic + 12 tRNA(Gly), cytoplasmic + 8 tRNA(Lys), cytoplasmic + 5 tRNA(Phe), cytoplasmic + 16 tRNA(Pro), cytoplasmic + 14 tRNA(Ser), cytoplasmic + 15 tRNA(Thr), cytoplasmic + 12 tRNA(Asp), cytoplasmic + 15 s_1583 + 26 s_1591 + KLMA 60069 peptide in the cytoplasm. r_KLMA_60069_peptide_translation, no gene assigned.
- 4995 ATP + 9990 H2O + 4995 GTP + 150 Val-tRNA(Val) + 175 Ile-tRNA(Ile) + 323 Leu-tRNA(Leu) + 19 Trp-tRNA(Trp) + 51 Met-tRNA(Met) + 27 Cys-tRNA(Cys) + 47 His-tRNA(His) + 96 Tyr-tRNA(Tyr) + 126 Ala-tRNA(Ala) + 136 Asn-tRNA(Asn) + 96 Gln-tRNA(Gln) + 74 Gly-tRNA(Gly) + 174 Lys-tRNA(Lys) + 124 Phe-tRNA(Phe) + 76 Pro-tRNA(Pro) + 229 Ser-tRNA(Ser) + 126 Thr-tRNA(Thr) + 148 Asp-tRNA(Asp) + 125 s_0428 + 175 s_0748 => 9990 H+ + 4995 ADP + 9990 phosphate + 4995 GDP + 150 tRNA(Val), cytoplasmic + 175 tRNA(Ile), cytoplasmic + 323 tRNA(Leu), cytoplasmic + 19 tRNA(Trp), cytoplasmic + 51 tRNA(Met), cytoplasmic + 27 tRNA(Cys), cytoplasmic + 47 tRNA(His), cytoplasmic + 96 tRNA(Tyr), cytoplasmic + 126 tRNA(Ala), cytoplasmic + 136 tRNA(Asn), cytoplasmic + 96 tRNA(Gln), cytoplasmic + 74 tRNA(Gly), cytoplasmic + 174 tRNA(Lys), cytoplasmic + 124 tRNA(Phe), cytoplasmic + 76 tRNA(Pro), cytoplasmic + 229 tRNA(Ser), cytoplasmic + 126 tRNA(Thr), cytoplasmic + 148 tRNA(Asp), cytoplasmic + 125 s_1583 + 175 s_1591 + KLMA 60122 peptide in the cytoplasm. r_KLMA_60122_peptide_translation, no gene assigned.
- 587 ATP + 1174 H2O + 587 GTP + 13 Val-tRNA(Val) + 18 Ile-tRNA(Ile) + 28 Leu-tRNA(Leu) + 2 Trp-tRNA(Trp) + 8 Met-tRNA(Met) + 2 Cys-tRNA(Cys) + 9 His-tRNA(His) + 10 Tyr-tRNA(Tyr) + 15 Ala-tRNA(Ala) + 19 Asn-tRNA(Asn) + 12 Gln-tRNA(Gln) + 13 Gly-tRNA(Gly) + 27 Lys-tRNA(Lys) + 14 Phe-tRNA(Phe) + 15 Pro-tRNA(Pro) + 19 Ser-tRNA(Ser) + 13 Thr-tRNA(Thr) + 15 Asp-tRNA(Asp) + 19 s_0428 + 22 s_0748 => 1174 H+ + 587 ADP + 1174 phosphate + 587 GDP + 13 tRNA(Val), cytoplasmic + 18 tRNA(Ile), cytoplasmic + 28 tRNA(Leu), cytoplasmic + 2 tRNA(Trp), cytoplasmic + 8 tRNA(Met), cytoplasmic + 2 tRNA(Cys), cytoplasmic + 9 tRNA(His), cytoplasmic + 10 tRNA(Tyr), cytoplasmic + 15 tRNA(Ala), cytoplasmic + 19 tRNA(Asn), cytoplasmic + 12 tRNA(Gln), cytoplasmic + 13 tRNA(Gly), cytoplasmic + 27 tRNA(Lys), cytoplasmic + 14 tRNA(Phe), cytoplasmic + 15 tRNA(Pro), cytoplasmic + 19 tRNA(Ser), cytoplasmic + 13 tRNA(Thr), cytoplasmic + 15 tRNA(Asp), cytoplasmic + 19 s_1583 + 22 s_1591 + KLMA 60136 peptide in the cytoplasm. r_KLMA_60136_peptide_translation, no gene assigned.
- 715 ATP + 1430 H2O + 715 GTP + 19 Val-tRNA(Val) + 26 Ile-tRNA(Ile) + 24 Leu-tRNA(Leu) + 4 Trp-tRNA(Trp) + 12 Met-tRNA(Met) + 9 Cys-tRNA(Cys) + 12 His-tRNA(His) + 14 Tyr-tRNA(Tyr) + 22 Ala-tRNA(Ala) + 15 Asn-tRNA(Asn) + 16 Gln-tRNA(Gln) + 17 Gly-tRNA(Gly) + 33 Lys-tRNA(Lys) + 16 Phe-tRNA(Phe) + 17 Pro-tRNA(Pro) + 24 Ser-tRNA(Ser) + 13 Thr-tRNA(Thr) + 16 Asp-tRNA(Asp) + 17 s_0428 + 31 s_0748 => 1430 H+ + 715 ADP + 1430 phosphate + 715 GDP + 19 tRNA(Val), cytoplasmic + 26 tRNA(Ile), cytoplasmic + 24 tRNA(Leu), cytoplasmic + 4 tRNA(Trp), cytoplasmic + 12 tRNA(Met), cytoplasmic + 9 tRNA(Cys), cytoplasmic + 12 tRNA(His), cytoplasmic + 14 tRNA(Tyr), cytoplasmic + 22 tRNA(Ala), cytoplasmic + 15 tRNA(Asn), cytoplasmic + 16 tRNA(Gln), cytoplasmic + 17 tRNA(Gly), cytoplasmic + 33 tRNA(Lys), cytoplasmic + 16 tRNA(Phe), cytoplasmic + 17 tRNA(Pro), cytoplasmic + 24 tRNA(Ser), cytoplasmic + 13 tRNA(Thr), cytoplasmic + 16 tRNA(Asp), cytoplasmic + 17 s_1583 + 31 s_1591 + KLMA 60146 peptide in the cytoplasm. r_KLMA_60146_peptide_translation, no gene assigned.
- 3379 ATP + 6758 H2O + 3379 GTP + 111 Val-tRNA(Val) + 131 Ile-tRNA(Ile) + 227 Leu-tRNA(Leu) + 25 Trp-tRNA(Trp) + 36 Met-tRNA(Met) + 21 Cys-tRNA(Cys) + 31 His-tRNA(His) + 61 Tyr-tRNA(Tyr) + 82 Ala-tRNA(Ala) + 121 Asn-tRNA(Asn) + 65 Gln-tRNA(Gln) + 45 Gly-tRNA(Gly) + 126 Lys-tRNA(Lys) + 84 Phe-tRNA(Phe) + 42 Pro-tRNA(Pro) + 153 Ser-tRNA(Ser) + 98 Thr-tRNA(Thr) + 86 Asp-tRNA(Asp) + 45 s_0428 + 99 s_0748 => 6758 H+ + 3379 ADP + 6758 phosphate + 3379 GDP + 111 tRNA(Val), cytoplasmic + 131 tRNA(Ile), cytoplasmic + 227 tRNA(Leu), cytoplasmic + 25 tRNA(Trp), cytoplasmic + 36 tRNA(Met), cytoplasmic + 21 tRNA(Cys), cytoplasmic + 31 tRNA(His), cytoplasmic + 61 tRNA(Tyr), cytoplasmic + 82 tRNA(Ala), cytoplasmic + 121 tRNA(Asn), cytoplasmic + 65 tRNA(Gln), cytoplasmic + 45 tRNA(Gly), cytoplasmic + 126 tRNA(Lys), cytoplasmic + 84 tRNA(Phe), cytoplasmic + 42 tRNA(Pro), cytoplasmic + 153 tRNA(Ser), cytoplasmic + 98 tRNA(Thr), cytoplasmic + 86 tRNA(Asp), cytoplasmic + 45 s_1583 + 99 s_1591 + KLMA 60153 peptide in the cytoplasm. r_KLMA_60153_peptide_translation, no gene assigned.
- 881 ATP + 1762 H2O + 881 GTP + 22 Val-tRNA(Val) + 12 Ile-tRNA(Ile) + 31 Leu-tRNA(Leu) + 3 Trp-tRNA(Trp) + 7 Met-tRNA(Met) + 4 His-tRNA(His) + 3 Tyr-tRNA(Tyr) + 35 Ala-tRNA(Ala) + 10 Asn-tRNA(Asn) + 23 Gln-tRNA(Gln) + 21 Gly-tRNA(Gly) + 77 Lys-tRNA(Lys) + 6 Phe-tRNA(Phe) + 12 Pro-tRNA(Pro) + 42 Ser-tRNA(Ser) + 10 Thr-tRNA(Thr) + 29 Asp-tRNA(Asp) + 28 s_0428 + 65 s_0748 => 1762 H+ + 881 ADP + 1762 phosphate + 881 GDP + 22 tRNA(Val), cytoplasmic + 12 tRNA(Ile), cytoplasmic + 31 tRNA(Leu), cytoplasmic + 3 tRNA(Trp), cytoplasmic + 7 tRNA(Met), cytoplasmic + 4 tRNA(His), cytoplasmic + 3 tRNA(Tyr), cytoplasmic + 35 tRNA(Ala), cytoplasmic + 10 tRNA(Asn), cytoplasmic + 23 tRNA(Gln), cytoplasmic + 21 tRNA(Gly), cytoplasmic + 77 tRNA(Lys), cytoplasmic + 6 tRNA(Phe), cytoplasmic + 12 tRNA(Pro), cytoplasmic + 42 tRNA(Ser), cytoplasmic + 10 tRNA(Thr), cytoplasmic + 29 tRNA(Asp), cytoplasmic + 28 s_1583 + 65 s_1591 + KLMA 60172 peptide in the cytoplasm. r_KLMA_60172_peptide_translation, no gene assigned.
- 1475 ATP + 2950 H2O + 1475 GTP + 71 Val-tRNA(Val) + 32 Ile-tRNA(Ile) + 78 Leu-tRNA(Leu) + 5 Trp-tRNA(Trp) + 14 Met-tRNA(Met) + 11 Cys-tRNA(Cys) + 10 His-tRNA(His) + 18 Tyr-tRNA(Tyr) + 63 Ala-tRNA(Ala) + 17 Asn-tRNA(Asn) + 31 Gln-tRNA(Gln) + 52 Gly-tRNA(Gly) + 46 Lys-tRNA(Lys) + 24 Phe-tRNA(Phe) + 28 Pro-tRNA(Pro) + 48 Ser-tRNA(Ser) + 36 Thr-tRNA(Thr) + 39 Asp-tRNA(Asp) + 60 s_0428 + 54 s_0748 => 2950 H+ + 1475 ADP + 2950 phosphate + 1475 GDP + 71 tRNA(Val), cytoplasmic + 32 tRNA(Ile), cytoplasmic + 78 tRNA(Leu), cytoplasmic + 5 tRNA(Trp), cytoplasmic + 14 tRNA(Met), cytoplasmic + 11 tRNA(Cys), cytoplasmic + 10 tRNA(His), cytoplasmic + 18 tRNA(Tyr), cytoplasmic + 63 tRNA(Ala), cytoplasmic + 17 tRNA(Asn), cytoplasmic + 31 tRNA(Gln), cytoplasmic + 52 tRNA(Gly), cytoplasmic + 46 tRNA(Lys), cytoplasmic + 24 tRNA(Phe), cytoplasmic + 28 tRNA(Pro), cytoplasmic + 48 tRNA(Ser), cytoplasmic + 36 tRNA(Thr), cytoplasmic + 39 tRNA(Asp), cytoplasmic + 60 s_1583 + 54 s_1591 + KLMA 60179 peptide in the cytoplasm. r_KLMA_60179_peptide_translation, no gene assigned.
- 657 ATP + 1314 H2O + 657 GTP + 15 Val-tRNA(Val) + 20 Ile-tRNA(Ile) + 35 Leu-tRNA(Leu) + 8 Trp-tRNA(Trp) + 6 Met-tRNA(Met) + 6 Cys-tRNA(Cys) + 16 His-tRNA(His) + 10 Tyr-tRNA(Tyr) + 17 Ala-tRNA(Ala) + 9 Asn-tRNA(Asn) + 18 Gln-tRNA(Gln) + 10 Gly-tRNA(Gly) + 35 Lys-tRNA(Lys) + 14 Phe-tRNA(Phe) + 11 Pro-tRNA(Pro) + 15 Ser-tRNA(Ser) + 14 Thr-tRNA(Thr) + 27 Asp-tRNA(Asp) + 15 s_0428 + 27 s_0748 => 1314 H+ + 657 ADP + 1314 phosphate + 657 GDP + 15 tRNA(Val), cytoplasmic + 20 tRNA(Ile), cytoplasmic + 35 tRNA(Leu), cytoplasmic + 8 tRNA(Trp), cytoplasmic + 6 tRNA(Met), cytoplasmic + 6 tRNA(Cys), cytoplasmic + 16 tRNA(His), cytoplasmic + 10 tRNA(Tyr), cytoplasmic + 17 tRNA(Ala), cytoplasmic + 9 tRNA(Asn), cytoplasmic + 18 tRNA(Gln), cytoplasmic + 10 tRNA(Gly), cytoplasmic + 35 tRNA(Lys), cytoplasmic + 14 tRNA(Phe), cytoplasmic + 11 tRNA(Pro), cytoplasmic + 15 tRNA(Ser), cytoplasmic + 14 tRNA(Thr), cytoplasmic + 27 tRNA(Asp), cytoplasmic + 15 s_1583 + 27 s_1591 + KLMA 60197 peptide in the cytoplasm. r_KLMA_60197_peptide_translation, no gene assigned.
- 473 ATP + 946 H2O + 473 GTP + 13 Val-tRNA(Val) + 11 Ile-tRNA(Ile) + 14 Leu-tRNA(Leu) + 6 Met-tRNA(Met) + 5 His-tRNA(His) + 6 Tyr-tRNA(Tyr) + 17 Ala-tRNA(Ala) + 8 Asn-tRNA(Asn) + 10 Gln-tRNA(Gln) + 13 Gly-tRNA(Gly) + 36 Lys-tRNA(Lys) + 9 Phe-tRNA(Phe) + 5 Pro-tRNA(Pro) + 26 Ser-tRNA(Ser) + 7 Thr-tRNA(Thr) + 17 Asp-tRNA(Asp) + 9 s_0428 + 24 s_0748 => 946 H+ + 473 ADP + 946 phosphate + 473 GDP + 13 tRNA(Val), cytoplasmic + 11 tRNA(Ile), cytoplasmic + 14 tRNA(Leu), cytoplasmic + 6 tRNA(Met), cytoplasmic + 5 tRNA(His), cytoplasmic + 6 tRNA(Tyr), cytoplasmic + 17 tRNA(Ala), cytoplasmic + 8 tRNA(Asn), cytoplasmic + 10 tRNA(Gln), cytoplasmic + 13 tRNA(Gly), cytoplasmic + 36 tRNA(Lys), cytoplasmic + 9 tRNA(Phe), cytoplasmic + 5 tRNA(Pro), cytoplasmic + 26 tRNA(Ser), cytoplasmic + 7 tRNA(Thr), cytoplasmic + 17 tRNA(Asp), cytoplasmic + 9 s_1583 + 24 s_1591 + KLMA 60232 peptide in the cytoplasm. r_KLMA_60232_peptide_translation, no gene assigned.
- 1091 ATP + 2182 H2O + 1091 GTP + 30 Val-tRNA(Val) + 36 Ile-tRNA(Ile) + 33 Leu-tRNA(Leu) + 7 Trp-tRNA(Trp) + 14 Met-tRNA(Met) + 5 Cys-tRNA(Cys) + 10 His-tRNA(His) + 17 Tyr-tRNA(Tyr) + 34 Ala-tRNA(Ala) + 21 Asn-tRNA(Asn) + 24 Gln-tRNA(Gln) + 74 Gly-tRNA(Gly) + 24 Lys-tRNA(Lys) + 19 Phe-tRNA(Phe) + 25 Pro-tRNA(Pro) + 29 Ser-tRNA(Ser) + 28 Thr-tRNA(Thr) + 34 Asp-tRNA(Asp) + 49 s_0428 + 32 s_0748 => 2182 H+ + 1091 ADP + 2182 phosphate + 1091 GDP + 30 tRNA(Val), cytoplasmic + 36 tRNA(Ile), cytoplasmic + 33 tRNA(Leu), cytoplasmic + 7 tRNA(Trp), cytoplasmic + 14 tRNA(Met), cytoplasmic + 5 tRNA(Cys), cytoplasmic + 10 tRNA(His), cytoplasmic + 17 tRNA(Tyr), cytoplasmic + 34 tRNA(Ala), cytoplasmic + 21 tRNA(Asn), cytoplasmic + 24 tRNA(Gln), cytoplasmic + 74 tRNA(Gly), cytoplasmic + 24 tRNA(Lys), cytoplasmic + 19 tRNA(Phe), cytoplasmic + 25 tRNA(Pro), cytoplasmic + 29 tRNA(Ser), cytoplasmic + 28 tRNA(Thr), cytoplasmic + 34 tRNA(Asp), cytoplasmic + 49 s_1583 + 32 s_1591 + KLMA 60235 peptide in the cytoplasm. r_KLMA_60235_peptide_translation, no gene assigned.
- 1965 ATP + 3930 H2O + 1965 GTP + 57 Val-tRNA(Val) + 44 Ile-tRNA(Ile) + 94 Leu-tRNA(Leu) + 4 Trp-tRNA(Trp) + 22 Met-tRNA(Met) + 3 Cys-tRNA(Cys) + 14 His-tRNA(His) + 22 Tyr-tRNA(Tyr) + 70 Ala-tRNA(Ala) + 47 Asn-tRNA(Asn) + 39 Gln-tRNA(Gln) + 54 Gly-tRNA(Gly) + 113 Lys-tRNA(Lys) + 41 Phe-tRNA(Phe) + 34 Pro-tRNA(Pro) + 78 Ser-tRNA(Ser) + 44 Thr-tRNA(Thr) + 64 Asp-tRNA(Asp) + 56 s_0428 + 82 s_0748 => 3930 H+ + 1965 ADP + 3930 phosphate + 1965 GDP + 57 tRNA(Val), cytoplasmic + 44 tRNA(Ile), cytoplasmic + 94 tRNA(Leu), cytoplasmic + 4 tRNA(Trp), cytoplasmic + 22 tRNA(Met), cytoplasmic + 3 tRNA(Cys), cytoplasmic + 14 tRNA(His), cytoplasmic + 22 tRNA(Tyr), cytoplasmic + 70 tRNA(Ala), cytoplasmic + 47 tRNA(Asn), cytoplasmic + 39 tRNA(Gln), cytoplasmic + 54 tRNA(Gly), cytoplasmic + 113 tRNA(Lys), cytoplasmic + 41 tRNA(Phe), cytoplasmic + 34 tRNA(Pro), cytoplasmic + 78 tRNA(Ser), cytoplasmic + 44 tRNA(Thr), cytoplasmic + 64 tRNA(Asp), cytoplasmic + 56 s_1583 + 82 s_1591 + KLMA 60277 peptide in the cytoplasm. r_KLMA_60277_peptide_translation, no gene assigned.
- 237 ATP + 474 H2O + 237 GTP + 11 Val-tRNA(Val) + 14 Ile-tRNA(Ile) + 6 Leu-tRNA(Leu) + Trp-tRNA(Trp) + 3 Met-tRNA(Met) + 4 His-tRNA(His) + 2 Tyr-tRNA(Tyr) + 7 Ala-tRNA(Ala) + 5 Asn-tRNA(Asn) + 6 Gln-tRNA(Gln) + 4 Gly-tRNA(Gly) + 15 Lys-tRNA(Lys) + Phe-tRNA(Phe) + 5 Pro-tRNA(Pro) + 5 Ser-tRNA(Ser) + 10 Thr-tRNA(Thr) + 3 Asp-tRNA(Asp) + 6 s_0428 + 10 s_0748 => 474 H+ + 237 ADP + 474 phosphate + 237 GDP + 11 tRNA(Val), cytoplasmic + 14 tRNA(Ile), cytoplasmic + 6 tRNA(Leu), cytoplasmic + tRNA(Trp), cytoplasmic + 3 tRNA(Met), cytoplasmic + 4 tRNA(His), cytoplasmic + 2 tRNA(Tyr), cytoplasmic + 7 tRNA(Ala), cytoplasmic + 5 tRNA(Asn), cytoplasmic + 6 tRNA(Gln), cytoplasmic + 4 tRNA(Gly), cytoplasmic + 15 tRNA(Lys), cytoplasmic + tRNA(Phe), cytoplasmic + 5 tRNA(Pro), cytoplasmic + 5 tRNA(Ser), cytoplasmic + 10 tRNA(Thr), cytoplasmic + 3 tRNA(Asp), cytoplasmic + 6 s_1583 + 10 s_1591 + KLMA 60313 peptide in the cytoplasm. r_KLMA_60313_peptide_translation, no gene assigned.
- 1367 ATP + 2734 H2O + 1367 GTP + 42 Val-tRNA(Val) + 31 Ile-tRNA(Ile) + 48 Leu-tRNA(Leu) + 3 Trp-tRNA(Trp) + 13 Met-tRNA(Met) + 5 Cys-tRNA(Cys) + 8 His-tRNA(His) + 11 Tyr-tRNA(Tyr) + 52 Ala-tRNA(Ala) + 27 Asn-tRNA(Asn) + 20 Gln-tRNA(Gln) + 36 Gly-tRNA(Gly) + 77 Lys-tRNA(Lys) + 27 Phe-tRNA(Phe) + 21 Pro-tRNA(Pro) + 50 Ser-tRNA(Ser) + 29 Thr-tRNA(Thr) + 41 Asp-tRNA(Asp) + 52 s_0428 + 90 s_0748 => 2734 H+ + 1367 ADP + 2734 phosphate + 1367 GDP + 42 tRNA(Val), cytoplasmic + 31 tRNA(Ile), cytoplasmic + 48 tRNA(Leu), cytoplasmic + 3 tRNA(Trp), cytoplasmic + 13 tRNA(Met), cytoplasmic + 5 tRNA(Cys), cytoplasmic + 8 tRNA(His), cytoplasmic + 11 tRNA(Tyr), cytoplasmic + 52 tRNA(Ala), cytoplasmic + 27 tRNA(Asn), cytoplasmic + 20 tRNA(Gln), cytoplasmic + 36 tRNA(Gly), cytoplasmic + 77 tRNA(Lys), cytoplasmic + 27 tRNA(Phe), cytoplasmic + 21 tRNA(Pro), cytoplasmic + 50 tRNA(Ser), cytoplasmic + 29 tRNA(Thr), cytoplasmic + 41 tRNA(Asp), cytoplasmic + 52 s_1583 + 90 s_1591 + KLMA 60396 peptide in the cytoplasm. r_KLMA_60396_peptide_translation, no gene assigned.
- 533 ATP + 1066 H2O + 533 GTP + 16 Val-tRNA(Val) + 19 Ile-tRNA(Ile) + 27 Leu-tRNA(Leu) + 3 Trp-tRNA(Trp) + 7 Met-tRNA(Met) + 5 His-tRNA(His) + 15 Tyr-tRNA(Tyr) + 20 Ala-tRNA(Ala) + 21 Asn-tRNA(Asn) + 8 Gln-tRNA(Gln) + 18 Gly-tRNA(Gly) + 17 Lys-tRNA(Lys) + 7 Phe-tRNA(Phe) + 10 Pro-tRNA(Pro) + 18 Ser-tRNA(Ser) + 12 Thr-tRNA(Thr) + 18 Asp-tRNA(Asp) + 10 s_0428 + 15 s_0748 => 1066 H+ + 533 ADP + 1066 phosphate + 533 GDP + 16 tRNA(Val), cytoplasmic + 19 tRNA(Ile), cytoplasmic + 27 tRNA(Leu), cytoplasmic + 3 tRNA(Trp), cytoplasmic + 7 tRNA(Met), cytoplasmic + 5 tRNA(His), cytoplasmic + 15 tRNA(Tyr), cytoplasmic + 20 tRNA(Ala), cytoplasmic + 21 tRNA(Asn), cytoplasmic + 8 tRNA(Gln), cytoplasmic + 18 tRNA(Gly), cytoplasmic + 17 tRNA(Lys), cytoplasmic + 7 tRNA(Phe), cytoplasmic + 10 tRNA(Pro), cytoplasmic + 18 tRNA(Ser), cytoplasmic + 12 tRNA(Thr), cytoplasmic + 18 tRNA(Asp), cytoplasmic + 10 s_1583 + 15 s_1591 + KLMA 60407 peptide in the cytoplasm. r_KLMA_60407_peptide_translation, no gene assigned.
- 533 ATP + 1066 H2O + 533 GTP + 14 Val-tRNA(Val) + 15 Ile-tRNA(Ile) + 38 Leu-tRNA(Leu) + 2 Trp-tRNA(Trp) + 6 Met-tRNA(Met) + 2 Cys-tRNA(Cys) + 3 His-tRNA(His) + 14 Tyr-tRNA(Tyr) + 16 Ala-tRNA(Ala) + 12 Asn-tRNA(Asn) + 9 Gln-tRNA(Gln) + 9 Gly-tRNA(Gly) + 24 Lys-tRNA(Lys) + 15 Phe-tRNA(Phe) + 7 Pro-tRNA(Pro) + 24 Ser-tRNA(Ser) + 11 Thr-tRNA(Thr) + 14 Asp-tRNA(Asp) + 4 s_0428 + 27 s_0748 => 1066 H+ + 533 ADP + 1066 phosphate + 533 GDP + 14 tRNA(Val), cytoplasmic + 15 tRNA(Ile), cytoplasmic + 38 tRNA(Leu), cytoplasmic + 2 tRNA(Trp), cytoplasmic + 6 tRNA(Met), cytoplasmic + 2 tRNA(Cys), cytoplasmic + 3 tRNA(His), cytoplasmic + 14 tRNA(Tyr), cytoplasmic + 16 tRNA(Ala), cytoplasmic + 12 tRNA(Asn), cytoplasmic + 9 tRNA(Gln), cytoplasmic + 9 tRNA(Gly), cytoplasmic + 24 tRNA(Lys), cytoplasmic + 15 tRNA(Phe), cytoplasmic + 7 tRNA(Pro), cytoplasmic + 24 tRNA(Ser), cytoplasmic + 11 tRNA(Thr), cytoplasmic + 14 tRNA(Asp), cytoplasmic + 4 s_1583 + 27 s_1591 + KLMA 60411 peptide in the cytoplasm. r_KLMA_60411_peptide_translation, no gene assigned.
- 1017 ATP + 2034 H2O + 1017 GTP + 32 Val-tRNA(Val) + 28 Ile-tRNA(Ile) + 68 Leu-tRNA(Leu) + 2 Trp-tRNA(Trp) + 12 Met-tRNA(Met) + 4 Cys-tRNA(Cys) + 16 His-tRNA(His) + 26 Tyr-tRNA(Tyr) + 23 Ala-tRNA(Ala) + 25 Asn-tRNA(Asn) + 23 Gln-tRNA(Gln) + 12 Gly-tRNA(Gly) + 39 Lys-tRNA(Lys) + 17 Phe-tRNA(Phe) + 15 Pro-tRNA(Pro) + 45 Ser-tRNA(Ser) + 28 Thr-tRNA(Thr) + 41 Asp-tRNA(Asp) + 21 s_0428 + 31 s_0748 => 2034 H+ + 1017 ADP + 2034 phosphate + 1017 GDP + 32 tRNA(Val), cytoplasmic + 28 tRNA(Ile), cytoplasmic + 68 tRNA(Leu), cytoplasmic + 2 tRNA(Trp), cytoplasmic + 12 tRNA(Met), cytoplasmic + 4 tRNA(Cys), cytoplasmic + 16 tRNA(His), cytoplasmic + 26 tRNA(Tyr), cytoplasmic + 23 tRNA(Ala), cytoplasmic + 25 tRNA(Asn), cytoplasmic + 23 tRNA(Gln), cytoplasmic + 12 tRNA(Gly), cytoplasmic + 39 tRNA(Lys), cytoplasmic + 17 tRNA(Phe), cytoplasmic + 15 tRNA(Pro), cytoplasmic + 45 tRNA(Ser), cytoplasmic + 28 tRNA(Thr), cytoplasmic + 41 tRNA(Asp), cytoplasmic + 21 s_1583 + 31 s_1591 + KLMA 60430 peptide in the cytoplasm. r_KLMA_60430_peptide_translation, no gene assigned.
- 457 ATP + 914 H2O + 457 GTP + 21 Val-tRNA(Val) + 20 Ile-tRNA(Ile) + 14 Leu-tRNA(Leu) + Trp-tRNA(Trp) + 5 Met-tRNA(Met) + Cys-tRNA(Cys) + 3 His-tRNA(His) + 4 Tyr-tRNA(Tyr) + 25 Ala-tRNA(Ala) + 13 Asn-tRNA(Asn) + 11 Gln-tRNA(Gln) + 10 Gly-tRNA(Gly) + 16 Lys-tRNA(Lys) + 6 Phe-tRNA(Phe) + 8 Pro-tRNA(Pro) + 10 Ser-tRNA(Ser) + 13 Thr-tRNA(Thr) + 10 Asp-tRNA(Asp) + 16 s_0428 + 21 s_0748 => 914 H+ + 457 ADP + 914 phosphate + 457 GDP + 21 tRNA(Val), cytoplasmic + 20 tRNA(Ile), cytoplasmic + 14 tRNA(Leu), cytoplasmic + tRNA(Trp), cytoplasmic + 5 tRNA(Met), cytoplasmic + tRNA(Cys), cytoplasmic + 3 tRNA(His), cytoplasmic + 4 tRNA(Tyr), cytoplasmic + 25 tRNA(Ala), cytoplasmic + 13 tRNA(Asn), cytoplasmic + 11 tRNA(Gln), cytoplasmic + 10 tRNA(Gly), cytoplasmic + 16 tRNA(Lys), cytoplasmic + 6 tRNA(Phe), cytoplasmic + 8 tRNA(Pro), cytoplasmic + 10 tRNA(Ser), cytoplasmic + 13 tRNA(Thr), cytoplasmic + 10 tRNA(Asp), cytoplasmic + 16 s_1583 + 21 s_1591 + KLMA 60438 peptide in the cytoplasm. r_KLMA_60438_peptide_translation, no gene assigned.
- 211 ATP + 422 H2O + 211 GTP + 6 Val-tRNA(Val) + 3 Ile-tRNA(Ile) + 9 Leu-tRNA(Leu) + Trp-tRNA(Trp) + 3 Met-tRNA(Met) + His-tRNA(His) + Tyr-tRNA(Tyr) + 27 Ala-tRNA(Ala) + 2 Asn-tRNA(Asn) + 9 Gly-tRNA(Gly) + 5 Lys-tRNA(Lys) + 4 Phe-tRNA(Phe) + 2 Pro-tRNA(Pro) + 8 Ser-tRNA(Ser) + 3 Thr-tRNA(Thr) + 10 Asp-tRNA(Asp) + 11 s_0748 => 422 H+ + 211 ADP + 422 phosphate + 211 GDP + 6 tRNA(Val), cytoplasmic + 3 tRNA(Ile), cytoplasmic + 9 tRNA(Leu), cytoplasmic + tRNA(Trp), cytoplasmic + 3 tRNA(Met), cytoplasmic + tRNA(His), cytoplasmic + tRNA(Tyr), cytoplasmic + 27 tRNA(Ala), cytoplasmic + 2 tRNA(Asn), cytoplasmic + 9 tRNA(Gly), cytoplasmic + 5 tRNA(Lys), cytoplasmic + 4 tRNA(Phe), cytoplasmic + 2 tRNA(Pro), cytoplasmic + 8 tRNA(Ser), cytoplasmic + 3 tRNA(Thr), cytoplasmic + 10 tRNA(Asp), cytoplasmic + 11 s_1591 + KLMA 60491 peptide in the cytoplasm. r_KLMA_60491_peptide_translation, no gene assigned.
- 243 ATP + 486 H2O + 243 GTP + 7 Val-tRNA(Val) + 6 Ile-tRNA(Ile) + 13 Leu-tRNA(Leu) + 2 Met-tRNA(Met) + 4 Tyr-tRNA(Tyr) + 12 Ala-tRNA(Ala) + 4 Asn-tRNA(Asn) + 11 Gln-tRNA(Gln) + 2 Gly-tRNA(Gly) + 21 Lys-tRNA(Lys) + 2 Phe-tRNA(Phe) + 4 Pro-tRNA(Pro) + 5 Ser-tRNA(Ser) + 6 Thr-tRNA(Thr) + Asp-tRNA(Asp) + 12 s_0428 + 9 s_0748 => 486 H+ + 243 ADP + 486 phosphate + 243 GDP + 7 tRNA(Val), cytoplasmic + 6 tRNA(Ile), cytoplasmic + 13 tRNA(Leu), cytoplasmic + 2 tRNA(Met), cytoplasmic + 4 tRNA(Tyr), cytoplasmic + 12 tRNA(Ala), cytoplasmic + 4 tRNA(Asn), cytoplasmic + 11 tRNA(Gln), cytoplasmic + 2 tRNA(Gly), cytoplasmic + 21 tRNA(Lys), cytoplasmic + 2 tRNA(Phe), cytoplasmic + 4 tRNA(Pro), cytoplasmic + 5 tRNA(Ser), cytoplasmic + 6 tRNA(Thr), cytoplasmic + tRNA(Asp), cytoplasmic + 12 s_1583 + 9 s_1591 + KLMA 60504 peptide in the cytoplasm. r_KLMA_60504_peptide_translation, no gene assigned.
- 401 ATP + 802 H2O + 401 GTP + 21 Val-tRNA(Val) + 5 Ile-tRNA(Ile) + 19 Leu-tRNA(Leu) + Trp-tRNA(Trp) + 3 Met-tRNA(Met) + 5 His-tRNA(His) + 10 Tyr-tRNA(Tyr) + 22 Ala-tRNA(Ala) + 5 Asn-tRNA(Asn) + 2 Gln-tRNA(Gln) + 14 Gly-tRNA(Gly) + 28 Lys-tRNA(Lys) + 8 Phe-tRNA(Phe) + 8 Pro-tRNA(Pro) + 12 Ser-tRNA(Ser) + 6 Thr-tRNA(Thr) + 4 Asp-tRNA(Asp) + 16 s_0428 + 11 s_0748 => 802 H+ + 401 ADP + 802 phosphate + 401 GDP + 21 tRNA(Val), cytoplasmic + 5 tRNA(Ile), cytoplasmic + 19 tRNA(Leu), cytoplasmic + tRNA(Trp), cytoplasmic + 3 tRNA(Met), cytoplasmic + 5 tRNA(His), cytoplasmic + 10 tRNA(Tyr), cytoplasmic + 22 tRNA(Ala), cytoplasmic + 5 tRNA(Asn), cytoplasmic + 2 tRNA(Gln), cytoplasmic + 14 tRNA(Gly), cytoplasmic + 28 tRNA(Lys), cytoplasmic + 8 tRNA(Phe), cytoplasmic + 8 tRNA(Pro), cytoplasmic + 12 tRNA(Ser), cytoplasmic + 6 tRNA(Thr), cytoplasmic + 4 tRNA(Asp), cytoplasmic + 16 s_1583 + 11 s_1591 + KLMA 60532 peptide in the cytoplasm. r_KLMA_60532_peptide_translation, no gene assigned.
- 385 ATP + 770 H2O + 385 GTP + 27 Val-tRNA(Val) + 18 Ile-tRNA(Ile) + 10 Leu-tRNA(Leu) + 2 Met-tRNA(Met) + Cys-tRNA(Cys) + 4 His-tRNA(His) + 6 Tyr-tRNA(Tyr) + 6 Ala-tRNA(Ala) + 12 Asn-tRNA(Asn) + 8 Gln-tRNA(Gln) + 12 Gly-tRNA(Gly) + 20 Lys-tRNA(Lys) + 6 Phe-tRNA(Phe) + 4 Pro-tRNA(Pro) + 9 Ser-tRNA(Ser) + 13 Thr-tRNA(Thr) + 10 Asp-tRNA(Asp) + 12 s_0428 + 12 s_0748 => 770 H+ + 385 ADP + 770 phosphate + 385 GDP + 27 tRNA(Val), cytoplasmic + 18 tRNA(Ile), cytoplasmic + 10 tRNA(Leu), cytoplasmic + 2 tRNA(Met), cytoplasmic + tRNA(Cys), cytoplasmic + 4 tRNA(His), cytoplasmic + 6 tRNA(Tyr), cytoplasmic + 6 tRNA(Ala), cytoplasmic + 12 tRNA(Asn), cytoplasmic + 8 tRNA(Gln), cytoplasmic + 12 tRNA(Gly), cytoplasmic + 20 tRNA(Lys), cytoplasmic + 6 tRNA(Phe), cytoplasmic + 4 tRNA(Pro), cytoplasmic + 9 tRNA(Ser), cytoplasmic + 13 tRNA(Thr), cytoplasmic + 10 tRNA(Asp), cytoplasmic + 12 s_1583 + 12 s_1591 + KLMA 60540 peptide in the cytoplasm. r_KLMA_60540_peptide_translation, no gene assigned.
- 443 ATP + 886 H2O + 443 GTP + 12 Val-tRNA(Val) + 13 Ile-tRNA(Ile) + 15 Leu-tRNA(Leu) + 2 Trp-tRNA(Trp) + 6 Met-tRNA(Met) + 3 Cys-tRNA(Cys) + 5 His-tRNA(His) + 9 Tyr-tRNA(Tyr) + 19 Ala-tRNA(Ala) + 9 Asn-tRNA(Asn) + 7 Gln-tRNA(Gln) + 13 Gly-tRNA(Gly) + 24 Lys-tRNA(Lys) + 10 Phe-tRNA(Phe) + 10 Pro-tRNA(Pro) + 11 Ser-tRNA(Ser) + 8 Thr-tRNA(Thr) + 10 Asp-tRNA(Asp) + 22 s_0428 + 13 s_0748 => 886 H+ + 443 ADP + 886 phosphate + 443 GDP + 12 tRNA(Val), cytoplasmic + 13 tRNA(Ile), cytoplasmic + 15 tRNA(Leu), cytoplasmic + 2 tRNA(Trp), cytoplasmic + 6 tRNA(Met), cytoplasmic + 3 tRNA(Cys), cytoplasmic + 5 tRNA(His), cytoplasmic + 9 tRNA(Tyr), cytoplasmic + 19 tRNA(Ala), cytoplasmic + 9 tRNA(Asn), cytoplasmic + 7 tRNA(Gln), cytoplasmic + 13 tRNA(Gly), cytoplasmic + 24 tRNA(Lys), cytoplasmic + 10 tRNA(Phe), cytoplasmic + 10 tRNA(Pro), cytoplasmic + 11 tRNA(Ser), cytoplasmic + 8 tRNA(Thr), cytoplasmic + 10 tRNA(Asp), cytoplasmic + 22 s_1583 + 13 s_1591 + KLMA 70037 peptide in the cytoplasm. r_KLMA_70037_peptide_translation, no gene assigned.
- 337 ATP + 674 H2O + 337 GTP + 14 Val-tRNA(Val) + 5 Ile-tRNA(Ile) + 16 Leu-tRNA(Leu) + 3 Met-tRNA(Met) + 2 Cys-tRNA(Cys) + 5 His-tRNA(His) + 9 Tyr-tRNA(Tyr) + 12 Ala-tRNA(Ala) + 6 Asn-tRNA(Asn) + 13 Gln-tRNA(Gln) + 7 Gly-tRNA(Gly) + 18 Lys-tRNA(Lys) + 2 Phe-tRNA(Phe) + 5 Pro-tRNA(Pro) + 8 Ser-tRNA(Ser) + 12 Thr-tRNA(Thr) + 8 Asp-tRNA(Asp) + 8 s_0428 + 15 s_0748 => 674 H+ + 337 ADP + 674 phosphate + 337 GDP + 14 tRNA(Val), cytoplasmic + 5 tRNA(Ile), cytoplasmic + 16 tRNA(Leu), cytoplasmic + 3 tRNA(Met), cytoplasmic + 2 tRNA(Cys), cytoplasmic + 5 tRNA(His), cytoplasmic + 9 tRNA(Tyr), cytoplasmic + 12 tRNA(Ala), cytoplasmic + 6 tRNA(Asn), cytoplasmic + 13 tRNA(Gln), cytoplasmic + 7 tRNA(Gly), cytoplasmic + 18 tRNA(Lys), cytoplasmic + 2 tRNA(Phe), cytoplasmic + 5 tRNA(Pro), cytoplasmic + 8 tRNA(Ser), cytoplasmic + 12 tRNA(Thr), cytoplasmic + 8 tRNA(Asp), cytoplasmic + 8 s_1583 + 15 s_1591 + KLMA 70039 peptide in the cytoplasm. r_KLMA_70039_peptide_translation, no gene assigned.
- 291 ATP + 582 H2O + 291 GTP + 5 Val-tRNA(Val) + 6 Ile-tRNA(Ile) + 12 Leu-tRNA(Leu) + 3 Met-tRNA(Met) + 3 His-tRNA(His) + 4 Tyr-tRNA(Tyr) + 8 Ala-tRNA(Ala) + 4 Asn-tRNA(Asn) + 9 Gln-tRNA(Gln) + 5 Gly-tRNA(Gly) + 35 Lys-tRNA(Lys) + 2 Phe-tRNA(Phe) + 4 Pro-tRNA(Pro) + 2 Ser-tRNA(Ser) + 6 Thr-tRNA(Thr) + 6 Asp-tRNA(Asp) + 13 s_0428 + 18 s_0748 => 582 H+ + 291 ADP + 582 phosphate + 291 GDP + 5 tRNA(Val), cytoplasmic + 6 tRNA(Ile), cytoplasmic + 12 tRNA(Leu), cytoplasmic + 3 tRNA(Met), cytoplasmic + 3 tRNA(His), cytoplasmic + 4 tRNA(Tyr), cytoplasmic + 8 tRNA(Ala), cytoplasmic + 4 tRNA(Asn), cytoplasmic + 9 tRNA(Gln), cytoplasmic + 5 tRNA(Gly), cytoplasmic + 35 tRNA(Lys), cytoplasmic + 2 tRNA(Phe), cytoplasmic + 4 tRNA(Pro), cytoplasmic + 2 tRNA(Ser), cytoplasmic + 6 tRNA(Thr), cytoplasmic + 6 tRNA(Asp), cytoplasmic + 13 s_1583 + 18 s_1591 + KLMA 70047 peptide in the cytoplasm. r_KLMA_70047_peptide_translation, no gene assigned.
- 151 ATP + 302 H2O + 151 GTP + 2 Val-tRNA(Val) + 7 Ile-tRNA(Ile) + 4 Leu-tRNA(Leu) + Trp-tRNA(Trp) + 4 Met-tRNA(Met) + Cys-tRNA(Cys) + 3 His-tRNA(His) + 4 Tyr-tRNA(Tyr) + 2 Ala-tRNA(Ala) + 4 Asn-tRNA(Asn) + 2 Gln-tRNA(Gln) + 7 Gly-tRNA(Gly) + 6 Lys-tRNA(Lys) + 5 Phe-tRNA(Phe) + Pro-tRNA(Pro) + 8 Ser-tRNA(Ser) + 3 Asp-tRNA(Asp) + 9 s_0428 + 2 s_0748 => 302 H+ + 151 ADP + 302 phosphate + 151 GDP + 2 tRNA(Val), cytoplasmic + 7 tRNA(Ile), cytoplasmic + 4 tRNA(Leu), cytoplasmic + tRNA(Trp), cytoplasmic + 4 tRNA(Met), cytoplasmic + tRNA(Cys), cytoplasmic + 3 tRNA(His), cytoplasmic + 4 tRNA(Tyr), cytoplasmic + 2 tRNA(Ala), cytoplasmic + 4 tRNA(Asn), cytoplasmic + 2 tRNA(Gln), cytoplasmic + 7 tRNA(Gly), cytoplasmic + 6 tRNA(Lys), cytoplasmic + 5 tRNA(Phe), cytoplasmic + tRNA(Pro), cytoplasmic + 8 tRNA(Ser), cytoplasmic + 3 tRNA(Asp), cytoplasmic + 9 s_1583 + 2 s_1591 + KLMA 70068 peptide in the cytoplasm. r_KLMA_70068_peptide_translation, no gene assigned.
- 811 ATP + 1622 H2O + 811 GTP + 16 Val-tRNA(Val) + 20 Ile-tRNA(Ile) + 37 Leu-tRNA(Leu) + Trp-tRNA(Trp) + 12 Met-tRNA(Met) + 8 Cys-tRNA(Cys) + 15 His-tRNA(His) + 15 Tyr-tRNA(Tyr) + 21 Ala-tRNA(Ala) + 21 Asn-tRNA(Asn) + 18 Gln-tRNA(Gln) + 13 Gly-tRNA(Gly) + 25 Lys-tRNA(Lys) + 13 Phe-tRNA(Phe) + 13 Pro-tRNA(Pro) + 47 Ser-tRNA(Ser) + 17 Thr-tRNA(Thr) + 31 Asp-tRNA(Asp) + 31 s_0428 + 31 s_0748 => 1622 H+ + 811 ADP + 1622 phosphate + 811 GDP + 16 tRNA(Val), cytoplasmic + 20 tRNA(Ile), cytoplasmic + 37 tRNA(Leu), cytoplasmic + tRNA(Trp), cytoplasmic + 12 tRNA(Met), cytoplasmic + 8 tRNA(Cys), cytoplasmic + 15 tRNA(His), cytoplasmic + 15 tRNA(Tyr), cytoplasmic + 21 tRNA(Ala), cytoplasmic + 21 tRNA(Asn), cytoplasmic + 18 tRNA(Gln), cytoplasmic + 13 tRNA(Gly), cytoplasmic + 25 tRNA(Lys), cytoplasmic + 13 tRNA(Phe), cytoplasmic + 13 tRNA(Pro), cytoplasmic + 47 tRNA(Ser), cytoplasmic + 17 tRNA(Thr), cytoplasmic + 31 tRNA(Asp), cytoplasmic + 31 s_1583 + 31 s_1591 + KLMA 70070 peptide in the cytoplasm. r_KLMA_70070_peptide_translation, no gene assigned.
- 483 ATP + 966 H2O + 483 GTP + 14 Val-tRNA(Val) + 15 Ile-tRNA(Ile) + 16 Leu-tRNA(Leu) + Trp-tRNA(Trp) + 4 Met-tRNA(Met) + 2 Cys-tRNA(Cys) + 7 His-tRNA(His) + 14 Tyr-tRNA(Tyr) + 19 Ala-tRNA(Ala) + 15 Asn-tRNA(Asn) + 7 Gln-tRNA(Gln) + 19 Gly-tRNA(Gly) + 17 Lys-tRNA(Lys) + 12 Phe-tRNA(Phe) + 7 Pro-tRNA(Pro) + 16 Ser-tRNA(Ser) + 11 Thr-tRNA(Thr) + 17 Asp-tRNA(Asp) + 12 s_0428 + 16 s_0748 => 966 H+ + 483 ADP + 966 phosphate + 483 GDP + 14 tRNA(Val), cytoplasmic + 15 tRNA(Ile), cytoplasmic + 16 tRNA(Leu), cytoplasmic + tRNA(Trp), cytoplasmic + 4 tRNA(Met), cytoplasmic + 2 tRNA(Cys), cytoplasmic + 7 tRNA(His), cytoplasmic + 14 tRNA(Tyr), cytoplasmic + 19 tRNA(Ala), cytoplasmic + 15 tRNA(Asn), cytoplasmic + 7 tRNA(Gln), cytoplasmic + 19 tRNA(Gly), cytoplasmic + 17 tRNA(Lys), cytoplasmic + 12 tRNA(Phe), cytoplasmic + 7 tRNA(Pro), cytoplasmic + 16 tRNA(Ser), cytoplasmic + 11 tRNA(Thr), cytoplasmic + 17 tRNA(Asp), cytoplasmic + 12 s_1583 + 16 s_1591 + KLMA 70092 peptide in the cytoplasm. r_KLMA_70092_peptide_translation, no gene assigned.
- 263 ATP + 526 H2O + 263 GTP + 11 Val-tRNA(Val) + 8 Ile-tRNA(Ile) + 8 Leu-tRNA(Leu) + Trp-tRNA(Trp) + 4 Met-tRNA(Met) + 7 His-tRNA(His) + 2 Tyr-tRNA(Tyr) + 11 Ala-tRNA(Ala) + 8 Asn-tRNA(Asn) + Gln-tRNA(Gln) + 7 Gly-tRNA(Gly) + 19 Lys-tRNA(Lys) + 4 Phe-tRNA(Phe) + 4 Pro-tRNA(Pro) + 10 Ser-tRNA(Ser) + 6 Thr-tRNA(Thr) + 4 Asp-tRNA(Asp) + 11 s_0428 + 5 s_0748 => 526 H+ + 263 ADP + 526 phosphate + 263 GDP + 11 tRNA(Val), cytoplasmic + 8 tRNA(Ile), cytoplasmic + 8 tRNA(Leu), cytoplasmic + tRNA(Trp), cytoplasmic + 4 tRNA(Met), cytoplasmic + 7 tRNA(His), cytoplasmic + 2 tRNA(Tyr), cytoplasmic + 11 tRNA(Ala), cytoplasmic + 8 tRNA(Asn), cytoplasmic + tRNA(Gln), cytoplasmic + 7 tRNA(Gly), cytoplasmic + 19 tRNA(Lys), cytoplasmic + 4 tRNA(Phe), cytoplasmic + 4 tRNA(Pro), cytoplasmic + 10 tRNA(Ser), cytoplasmic + 6 tRNA(Thr), cytoplasmic + 4 tRNA(Asp), cytoplasmic + 11 s_1583 + 5 s_1591 + KLMA 70149 peptide in the cytoplasm. r_KLMA_70149_peptide_translation, no gene assigned.
- 277 ATP + 554 H2O + 277 GTP + 13 Val-tRNA(Val) + 6 Ile-tRNA(Ile) + 9 Leu-tRNA(Leu) + 2 Trp-tRNA(Trp) + 8 Met-tRNA(Met) + 2 Cys-tRNA(Cys) + 3 Tyr-tRNA(Tyr) + 15 Ala-tRNA(Ala) + 8 Asn-tRNA(Asn) + 2 Gln-tRNA(Gln) + 17 Gly-tRNA(Gly) + 12 Lys-tRNA(Lys) + 2 Phe-tRNA(Phe) + 7 Pro-tRNA(Pro) + 10 Ser-tRNA(Ser) + 4 Thr-tRNA(Thr) + 5 Asp-tRNA(Asp) + 9 s_0428 + 4 s_0748 => 554 H+ + 277 ADP + 554 phosphate + 277 GDP + 13 tRNA(Val), cytoplasmic + 6 tRNA(Ile), cytoplasmic + 9 tRNA(Leu), cytoplasmic + 2 tRNA(Trp), cytoplasmic + 8 tRNA(Met), cytoplasmic + 2 tRNA(Cys), cytoplasmic + 3 tRNA(Tyr), cytoplasmic + 15 tRNA(Ala), cytoplasmic + 8 tRNA(Asn), cytoplasmic + 2 tRNA(Gln), cytoplasmic + 17 tRNA(Gly), cytoplasmic + 12 tRNA(Lys), cytoplasmic + 2 tRNA(Phe), cytoplasmic + 7 tRNA(Pro), cytoplasmic + 10 tRNA(Ser), cytoplasmic + 4 tRNA(Thr), cytoplasmic + 5 tRNA(Asp), cytoplasmic + 9 s_1583 + 4 s_1591 + KLMA 70155 peptide in the cytoplasm. r_KLMA_70155_peptide_translation, no gene assigned.